Cardiolipin Biosynthesis CL(18:1(11Z)/18:3(6Z,9Z,12Z)/20:1(13Z)/22:0) (SMP0081841, PW082857)

Organism: Arabidopsis thaliana
Category: Metabolite Pathway / Metabolic

Summary:
Cardiolipin (CL) is an important component of the inner mitochondrial membrane, and it is essential for the optimal function of numerous enzymes that are involved in mitochondrial energy metabolism (Wikipedia). Cardiolipin biosynthesis occurs mainly in the mitochondria. All membrane-localized enzymes are coloured dark green in the image. First, dihydroxyacetone phosphate (or glycerone phosphate) from glycolysis is used by the chloroplastic enzyme glycerol-3-phosphate dehydrogenase [NAD(+)] to synthesize sn-glycerol 3-phosphate. Second, the mitochondrial enzyme glycerol-3-phosphate acyltransferase esterifies an acyl-group to the sn-1 position of sn-glycerol 3-phosphate to form 1-acyl-sn-glycerol 3-phosphate (lysophosphatidic acid or LPA). Third, the enzyme 1-acyl-sn-glycerol-3-phosphate acyltransferase converts LPA into phosphatidic acid (PA or 1,2-diacyl-sn-glycerol 3-phosphate) by esterifying an acyl-group to the sn-2 position of the glycerol backbone. PA is then transferred to the inner mitochondrial membrane to continue cardiolipin synthesis. Fourth, magnesium-dependent phosphatidate cytidylyltransferase catalyzes the conversion of PA into CDP-diacylglycerol. Fifth, CDP-diacylglycerol--glycerol-3-phosphate 3-phosphatidyltransferase synthesizes phosphatidylglycerophosphate (PGP). Sixth, phosphatidylglycerophosphatase and protein-tyrosine phosphatase dephosphorylates PGP to form phosphatidylglycerol (PG). Last, cardiolipin synthase catalyzes the synthesis of cardiolipin by transferring a phosphatidyl group from a second CDP-diacylglycerol to PG. It requires a divalent metal cation cofactor.

Steps:
1. NADH + Dihydroxyacetone phosphate + Hydrogen Ion => NAD + Glycerol 3-phosphate; enzyme: Glycerol-3-phosphate dehydrogenase [NAD(+)], chloroplastic (DHAPRD)
2. Glycerol 3-phosphate + cis-Vaccenoyl-CoA => Coenzyme A + LPA(18:1(11Z)/0:0); enzyme: glycerol-3-phosphate acyltransferase 1 (GPAT1)
3. gamma-Linolenoyl-CoA + LPA(18:1(11Z)/0:0) => Coenzyme A + PA(18:1(11Z)/18:3(6Z,9Z,12Z)); enzyme: 1-acyl-sn-glycerol-3-phosphate acyltransferase 3 (LPAT3)
4. Transport: PA(18:1(11Z)/18:3(6Z,9Z,12Z)) [Mitochondrial Outer Membrane] => PA(18:1(11Z)/18:3(6Z,9Z,12Z)) [Mitochondrial Inner Membrane]
5. PA(18:1(11Z)/18:3(6Z,9Z,12Z)) + Cytidine triphosphate => Pyrophosphate + CDP-DG(18:1(11Z)/18:3(6Z,9Z,12Z)); enzyme: Phosphatidate cytidylyltransferase 1 (CDS1); EC 2.7.7.41
6. CDP-DG(18:1(11Z)/18:3(6Z,9Z,12Z)) + Glycerol 3-phosphate => PGP(18:1(11Z)/18:3(6Z,9Z,12Z)) + Cytidine monophosphate; enzyme: CDP-diacylglycerol--glycerol-3-phosphate 3-phosphatidyltransferase 1, chloroplastic (PGP1); EC 2.7.8.5
7. PGP(18:1(11Z)/18:3(6Z,9Z,12Z)) + Water => PG(18:1(11Z)/18:3(6Z,9Z,12Z)) + Phosphate; enzyme: Putative dual specificity protein phosphatase DSP8 (AT2G35680)
8. PG(18:1(11Z)/18:3(6Z,9Z,12Z)) + CDP-DG(20:1(13Z)/22:0) => Cytidine monophosphate + CL(18:1(11Z)/18:3(6Z,9Z,12Z)/20:1(13Z)/22:0); enzyme: Cardiolipin synthase (CMP-forming), mitochondrial (CLS)

Linked pathways:
Glycolysis via Dihydroxyacetone phosphate

Proteins:
Cardiolipin synthase (CMP-forming), mitochondrial (CLS, Q93YW7); Phosphatidate cytidylyltransferase 1 (CDS1, O04928); 1-acyl-sn-glycerol-3-phosphate acyltransferase 3 (LPAT3, Q9SYC8); Putative dual specificity protein phosphatase DSP8 (AT2G35680, Q9ZQP1); glycerol-3-phosphate acyltransferase 1 (GPAT1, Q9SHJ5); CDP-diacylglycerol--glycerol-3-phosphate 3-phosphatidyltransferase 1, chloroplastic (PGP1, O80952); Glycerol-3-phosphate dehydrogenase [NAD(+)] 1, chloroplastic (DHAPRD, Q9SCX9)

Metabolites:
CDP-DG(18:1(11Z)/18:3(6Z,9Z,12Z)); CDP-DG(20:1(13Z)/22:0); CL(18:1(11Z)/18:3(6Z,9Z,12Z)/20:1(13Z)/22:0); Coenzyme A; Cytidine monophosphate; Cytidine triphosphate; Dihydroxyacetone phosphate; Glycerol 3-phosphate; Hydrogen Ion; LPA(18:1(11Z)/0:0); NAD; NADH; PA(18:1(11Z)/18:3(6Z,9Z,12Z)); PG(18:1(11Z)/18:3(6Z,9Z,12Z)); PGP(18:1(11Z)/18:3(6Z,9Z,12Z)); Phosphate; Pyrophosphate; Water; cis-Vaccenoyl-CoA; gamma-Linolenoyl-CoA

References:
PMID 22409430, PMID 22303259, PMID 9628582, PMID 27862469, PMID 14593172, PMID 12897259, PMID 11130712, PMID 14993207, PMID 9085581, PMID 12068104, PMID 10617197